One subsystem of Path2Models BMID000000142599, a genome-scale metabolic model of Gluconacetobacter diazotrophicus (strain ATCC 49037 / DSM 5601 / PAl5): 4 reactions and 5 genes.
The model assigns no subsystems; reactions are grouped by the KEGG pathway of their KEGG reaction, so a group may be only a fragment of its pathway. Arrows are two-way because the pipeline did not curate directions.

reaction | equation | compartment | EC | gene rule | PMID
dienelactone hydrolase | H2O + 3-Chloro-2-methyldienelactone <-> H(+) + 3-chloro-2-methyl-maleylacetate | intracellular | 3.1.1.45 | GDIA_RS01410 or GDIA_RS15580 | -
dienelactone hydrolase | H2O + 2-chloro-5-methyl-dienelactone <-> H(+) + 2-chloro-5-methyl-maleylacetate | intracellular | 3.1.1.-, 3.1.1.45 | GDIA_RS01410 or GDIA_RS15580 | -
Toluene,NADPH:oxogen oxidoreductase (3-hydroxylating) | H2O + 3-phenylphenol + NADP(+) <-> H(+) + dioxygen + NADPH + toluene | intracellular | 1.14.13.- | tolQ | -
R05599 | H2O + (E)-2-benzylidenesuccinyl-CoA(5-) <-> 2-carboxymethyl-3-hydroxyphenylpropionyl-CoA | intracellular | 4.2.1.- | MetaCyc_GJPS_326_MONOMER or MetaCyc_GJPS_1265_MONOMER | -

Subsystem: Toluene degradation